Tetracycline biosynthesis in Desulfovibrio salexigens (strain ATCC 14822 / DSM 2638 / NCIB 8403 / VKM B-1763)
Subsystem of Path2Models BMID000000141452, a genome-scale metabolic model of Desulfovibrio salexigens (strain ATCC 14822 / DSM 2638 / NCIB 8403 / VKM B-1763). It holds 1 reaction and 1 gene.
The model assigns no subsystems; reactions are grouped by the KEGG pathway of their KEGG reaction, so a group may be only a fragment of its pathway. Arrows are two-way because the pipeline did not curate directions.

1. Acetyl-CoA:carbon-dioxide ligase (ADP-forming), EC 6.4.1.2
   H(+) + malonyl-CoA(5-) + ADP + phosphate <=> acetyl-CoA(4-) + ATP + bicarbonate  (intracellular)
   Genes: Desal_2841
   KEGG R00742